One subsystem of ecModel (SysBioChalmers/EnzymeConstrained_humanModels), a genome-scale metabolic model of Homo sapiens: 200 reactions and 61 genes.

1. HMR_6974
   lysine -> L-lysine + H2O  (cytosol)

2. (arm)
   L-lysine + SAM -> pmet_HMR_6975  (cytosol)
   Genes: (EHMT1 and ENSG00000238134) or (KMT2C and KMT2B) or (KMT2C and KMT2D) or KMT2E or SETD1A or SUV39H1 or DOT1L or NSD2 or KMT5B or ASH1L or KMT2A or KMT5C or SETDB2 or SETD1B or SETDB1 or ENSG00000145391 or NSD3 or SUV39H2 or NSD1 or SETMAR or SETD2 or KMT5A or SMYD3 or EHMT2 or ENSG00000206376 or ENSG00000224143 or ENSG00000227333 or ENSG00000232045 or ENSG00000236759

3. (No1)
   pmet_HMR_6975 [cytosol] + 3.1566e-06 prot_Q9H9B1 [extracellular] -> N6-methyl-L-lysine [cytosol] + SAH [cytosol]
   Genes: EHMT1

4. (arm)
   N6-methyl-L-lysine + SAM -> pmet_HMR_6976  (cytosol)
   Genes: (EHMT1 and ENSG00000238134) or (KMT2C and KMT2B) or (KMT2C and KMT2D) or KMT2E or SETD1A or SUV39H1 or DOT1L or NSD2 or KMT5B or ASH1L or KMT2A or KMT5C or SETDB2 or SETD1B or SETDB1 or ENSG00000145391 or NSD3 or SUV39H2 or NSD1 or SETMAR or SETD2 or KMT5A or SMYD3 or EHMT2 or ENSG00000206376 or ENSG00000224143 or ENSG00000227333 or ENSG00000232045 or ENSG00000236759

5. (No1)
   3.1566e-06 prot_Q9H9B1 [extracellular] + pmet_HMR_6976 [cytosol] -> N6,N6-dimethyl-L-lysine [cytosol] + SAH [cytosol]
   Genes: EHMT1

6. (arm)
   N6,N6-dimethyl-L-lysine + SAM -> pmet_HMR_6977  (cytosol)
   Genes: (EHMT1 and ENSG00000238134) or (KMT2C and KMT2B) or (KMT2C and KMT2D) or KMT2E or SETD1A or SUV39H1 or DOT1L or NSD2 or KMT5B or ASH1L or KMT2A or KMT5C or SETDB2 or SETD1B or SETDB1 or ENSG00000145391 or NSD3 or SUV39H2 or NSD1 or SETMAR or SETD2 or KMT5A or SMYD3 or EHMT2 or ENSG00000206376 or ENSG00000224143 or ENSG00000227333 or ENSG00000232045 or ENSG00000236759

7. (No1)
   3.1566e-06 prot_Q9H9B1 [extracellular] + pmet_HMR_6977 [cytosol] -> N6,N6,N6-trimethyl-L-lysine [cytosol] + SAH [cytosol]
   Genes: EHMT1

8. (No1)
   N6,N6,N6-trimethyl-L-lysine [cytosol] + H2O [cytosol] + 6.6454e-07 prot_P61009 [extracellular] + 6.6454e-07 prot_P67812 [extracellular] + 6.6454e-07 prot_Q15005 [extracellular] + 6.6454e-07 prot_Q9BY50 [extracellular] + 6.6454e-07 prot_Q9Y6A9 [extracellular] -> 2 H+ [cytosol] + N6,N6,N6-trimethyl-L-lysine [cytosol]
   Genes: SPCS1 and SPCS2 and SPCS3 and SEC11A and SEC11C

9. (No1)
   AKG [cytosol] + N6,N6,N6-trimethyl-L-lysine [cytosol] + O2 [cytosol] + 0.0032691 prot_Q9NVH6 [extracellular] -> 3-hydroxy-N6,N6,N6-trimethyl-L-lysine [cytosol] + CO2 [cytosol] + succinate [cytosol]
   Genes: TMLHE

10. (No1)
   3-hydroxy-N6,N6,N6-trimethyl-L-lysine [cytosol] + H+ [cytosol] + 1.8519e-05 prot_P34897 [extracellular] -> 4-trimethylammoniobutanal [cytosol] + glycine [cytosol]
   Genes: SHMT2

11. (No1)
   4-trimethylammoniobutanal [cytosol] + H2O [cytosol] + NAD+ [cytosol] + 7.9365e-05 prot_P49189 [extracellular] -> gamma-butyrobetaine [cytosol] + 2 H+ [cytosol] + NADH [cytosol]
   Genes: ALDH9A1

12. (No1)
   AKG [cytosol] + gamma-butyrobetaine [cytosol] + O2 [cytosol] + 8.1699e-06 prot_O75936 [extracellular] -> CO2 [cytosol] + L-carnitine [cytosol] + succinate [cytosol]
   Genes: BBOX1

13. (No2)
   0.045537 prot_Q8NEZ4 [extracellular] + 0.045537 prot_Q9UMN6 [extracellular] + pmet_HMR_6977 [cytosol] -> N6,N6,N6-trimethyl-L-lysine [cytosol] + SAH [cytosol]
   Genes: KMT2C and KMT2B

14. (No3)
   0.045537 prot_Q8NEZ4 [extracellular] + 0.045537 prot_O14686 [extracellular] + pmet_HMR_6977 [cytosol] -> N6,N6,N6-trimethyl-L-lysine [cytosol] + SAH [cytosol]
   Genes: KMT2C and KMT2D

15. (No4)
   0.045537 prot_Q8IZD2 [extracellular] + pmet_HMR_6977 [cytosol] -> N6,N6,N6-trimethyl-L-lysine [cytosol] + SAH [cytosol]
   Genes: KMT2E

16. (No5)
   0.045537 prot_O15047 [extracellular] + pmet_HMR_6977 [cytosol] -> N6,N6,N6-trimethyl-L-lysine [cytosol] + SAH [cytosol]
   Genes: SETD1A

17. (No6)
   0.045537 prot_O43463 [extracellular] + pmet_HMR_6977 [cytosol] -> N6,N6,N6-trimethyl-L-lysine [cytosol] + SAH [cytosol]
   Genes: SUV39H1

18. (No7)
   0.045537 prot_Q8TEK3 [extracellular] + pmet_HMR_6977 [cytosol] -> N6,N6,N6-trimethyl-L-lysine [cytosol] + SAH [cytosol]
   Genes: DOT1L

19. (No8)
   0.045537 prot_O96028 [extracellular] + pmet_HMR_6977 [cytosol] -> N6,N6,N6-trimethyl-L-lysine [cytosol] + SAH [cytosol]
   Genes: NSD2

20. (No9)
   0.045537 prot_Q4FZB7 [extracellular] + pmet_HMR_6977 [cytosol] -> N6,N6,N6-trimethyl-L-lysine [cytosol] + SAH [cytosol]
   Genes: KMT5B

21. (No10)
   0.045537 prot_Q9NR48 [extracellular] + pmet_HMR_6977 [cytosol] -> N6,N6,N6-trimethyl-L-lysine [cytosol] + SAH [cytosol]
   Genes: ASH1L

22. (No11)
   0.045537 prot_Q03164 [extracellular] + pmet_HMR_6977 [cytosol] -> N6,N6,N6-trimethyl-L-lysine [cytosol] + SAH [cytosol]
   Genes: KMT2A

23. (No12)
   0.045537 prot_Q86Y97 [extracellular] + pmet_HMR_6977 [cytosol] -> N6,N6,N6-trimethyl-L-lysine [cytosol] + SAH [cytosol]
   Genes: KMT5C

24. (No13)
   0.045537 prot_Q96T68 [extracellular] + pmet_HMR_6977 [cytosol] -> N6,N6,N6-trimethyl-L-lysine [cytosol] + SAH [cytosol]
   Genes: SETDB2

25. (No14)
   0.045537 prot_Q9UPS6 [extracellular] + pmet_HMR_6977 [cytosol] -> N6,N6,N6-trimethyl-L-lysine [cytosol] + SAH [cytosol]
   Genes: SETD1B

26. (No15)
   0.045537 prot_Q15047 [extracellular] + pmet_HMR_6977 [cytosol] -> N6,N6,N6-trimethyl-L-lysine [cytosol] + SAH [cytosol]
   Genes: SETDB1

27. (No16)
   0.045537 prot_Q8WTS6 [extracellular] + pmet_HMR_6977 [cytosol] -> N6,N6,N6-trimethyl-L-lysine [cytosol] + SAH [cytosol]
   Genes: ENSG00000145391

28. (No17)
   0.045537 prot_Q9BZ95 [extracellular] + pmet_HMR_6977 [cytosol] -> N6,N6,N6-trimethyl-L-lysine [cytosol] + SAH [cytosol]
   Genes: NSD3

29. (No18)
   0.045537 prot_Q9H5I1 [extracellular] + pmet_HMR_6977 [cytosol] -> N6,N6,N6-trimethyl-L-lysine [cytosol] + SAH [cytosol]
   Genes: SUV39H2

30. (No19)
   0.045537 prot_Q96L73 [extracellular] + pmet_HMR_6977 [cytosol] -> N6,N6,N6-trimethyl-L-lysine [cytosol] + SAH [cytosol]
   Genes: NSD1

31. (No20)
   2.2011e-08 prot_Q53H47 [extracellular] + pmet_HMR_6977 [cytosol] -> N6,N6,N6-trimethyl-L-lysine [cytosol] + SAH [cytosol]
   Genes: SETMAR

32. (No21)
   0.045537 prot_Q9BYW2 [extracellular] + pmet_HMR_6977 [cytosol] -> N6,N6,N6-trimethyl-L-lysine [cytosol] + SAH [cytosol]
   Genes: SETD2

33. (No22)
   3.1566e-06 prot_Q9NQR1 [extracellular] + pmet_HMR_6977 [cytosol] -> N6,N6,N6-trimethyl-L-lysine [cytosol] + SAH [cytosol]
   Genes: KMT5A

34. (No23)
   0.045537 prot_Q9H7B4 [extracellular] + pmet_HMR_6977 [cytosol] -> N6,N6,N6-trimethyl-L-lysine [cytosol] + SAH [cytosol]
   Genes: SMYD3

35. (No24)
   3.1566e-06 prot_Q96KQ7 [extracellular] + pmet_HMR_6977 [cytosol] -> N6,N6,N6-trimethyl-L-lysine [cytosol] + SAH [cytosol]
   Genes: EHMT2

36. (No2)
   0.045537 prot_Q8NEZ4 [extracellular] + 0.045537 prot_Q9UMN6 [extracellular] + pmet_HMR_6976 [cytosol] -> N6,N6-dimethyl-L-lysine [cytosol] + SAH [cytosol]
   Genes: KMT2C and KMT2B

37. (No3)
   0.045537 prot_Q8NEZ4 [extracellular] + 0.045537 prot_O14686 [extracellular] + pmet_HMR_6976 [cytosol] -> N6,N6-dimethyl-L-lysine [cytosol] + SAH [cytosol]
   Genes: KMT2C and KMT2D

38. (No4)
   0.045537 prot_Q8IZD2 [extracellular] + pmet_HMR_6976 [cytosol] -> N6,N6-dimethyl-L-lysine [cytosol] + SAH [cytosol]
   Genes: KMT2E

39. (No5)
   0.045537 prot_O15047 [extracellular] + pmet_HMR_6976 [cytosol] -> N6,N6-dimethyl-L-lysine [cytosol] + SAH [cytosol]
   Genes: SETD1A

40. (No6)
   0.045537 prot_O43463 [extracellular] + pmet_HMR_6976 [cytosol] -> N6,N6-dimethyl-L-lysine [cytosol] + SAH [cytosol]
   Genes: SUV39H1

41. (No7)
   0.045537 prot_Q8TEK3 [extracellular] + pmet_HMR_6976 [cytosol] -> N6,N6-dimethyl-L-lysine [cytosol] + SAH [cytosol]
   Genes: DOT1L

42. (No8)
   0.045537 prot_O96028 [extracellular] + pmet_HMR_6976 [cytosol] -> N6,N6-dimethyl-L-lysine [cytosol] + SAH [cytosol]
   Genes: NSD2

43. (No9)
   0.045537 prot_Q4FZB7 [extracellular] + pmet_HMR_6976 [cytosol] -> N6,N6-dimethyl-L-lysine [cytosol] + SAH [cytosol]
   Genes: KMT5B

44. (No10)
   0.045537 prot_Q9NR48 [extracellular] + pmet_HMR_6976 [cytosol] -> N6,N6-dimethyl-L-lysine [cytosol] + SAH [cytosol]
   Genes: ASH1L

45. (No11)
   0.045537 prot_Q03164 [extracellular] + pmet_HMR_6976 [cytosol] -> N6,N6-dimethyl-L-lysine [cytosol] + SAH [cytosol]
   Genes: KMT2A

46. (No12)
   0.045537 prot_Q86Y97 [extracellular] + pmet_HMR_6976 [cytosol] -> N6,N6-dimethyl-L-lysine [cytosol] + SAH [cytosol]
   Genes: KMT5C

47. (No13)
   0.045537 prot_Q96T68 [extracellular] + pmet_HMR_6976 [cytosol] -> N6,N6-dimethyl-L-lysine [cytosol] + SAH [cytosol]
   Genes: SETDB2

48. (No14)
   0.045537 prot_Q9UPS6 [extracellular] + pmet_HMR_6976 [cytosol] -> N6,N6-dimethyl-L-lysine [cytosol] + SAH [cytosol]
   Genes: SETD1B

49. (No15)
   0.045537 prot_Q15047 [extracellular] + pmet_HMR_6976 [cytosol] -> N6,N6-dimethyl-L-lysine [cytosol] + SAH [cytosol]
   Genes: SETDB1

50. (No16)
   0.045537 prot_Q8WTS6 [extracellular] + pmet_HMR_6976 [cytosol] -> N6,N6-dimethyl-L-lysine [cytosol] + SAH [cytosol]
   Genes: ENSG00000145391

51. (No17)
   0.045537 prot_Q9BZ95 [extracellular] + pmet_HMR_6976 [cytosol] -> N6,N6-dimethyl-L-lysine [cytosol] + SAH [cytosol]
   Genes: NSD3

52. (No18)
   0.045537 prot_Q9H5I1 [extracellular] + pmet_HMR_6976 [cytosol] -> N6,N6-dimethyl-L-lysine [cytosol] + SAH [cytosol]
   Genes: SUV39H2

53. (No19)
   0.045537 prot_Q96L73 [extracellular] + pmet_HMR_6976 [cytosol] -> N6,N6-dimethyl-L-lysine [cytosol] + SAH [cytosol]
   Genes: NSD1

54. (No20)
   2.2011e-08 prot_Q53H47 [extracellular] + pmet_HMR_6976 [cytosol] -> N6,N6-dimethyl-L-lysine [cytosol] + SAH [cytosol]
   Genes: SETMAR

55. (No21)
   0.045537 prot_Q9BYW2 [extracellular] + pmet_HMR_6976 [cytosol] -> N6,N6-dimethyl-L-lysine [cytosol] + SAH [cytosol]
   Genes: SETD2

56. (No22)
   3.1566e-06 prot_Q9NQR1 [extracellular] + pmet_HMR_6976 [cytosol] -> N6,N6-dimethyl-L-lysine [cytosol] + SAH [cytosol]
   Genes: KMT5A

57. (No23)
   0.045537 prot_Q9H7B4 [extracellular] + pmet_HMR_6976 [cytosol] -> N6,N6-dimethyl-L-lysine [cytosol] + SAH [cytosol]
   Genes: SMYD3

58. (No24)
   3.1566e-06 prot_Q96KQ7 [extracellular] + pmet_HMR_6976 [cytosol] -> N6,N6-dimethyl-L-lysine [cytosol] + SAH [cytosol]
   Genes: EHMT2

59. (No2)
   pmet_HMR_6975 [cytosol] + 0.045537 prot_Q8NEZ4 [extracellular] + 0.045537 prot_Q9UMN6 [extracellular] -> N6-methyl-L-lysine [cytosol] + SAH [cytosol]
   Genes: KMT2C and KMT2B

60. (No3)
   pmet_HMR_6975 [cytosol] + 0.045537 prot_Q8NEZ4 [extracellular] + 0.045537 prot_O14686 [extracellular] -> N6-methyl-L-lysine [cytosol] + SAH [cytosol]
   Genes: KMT2C and KMT2D

61. (No4)
   pmet_HMR_6975 [cytosol] + 0.045537 prot_Q8IZD2 [extracellular] -> N6-methyl-L-lysine [cytosol] + SAH [cytosol]
   Genes: KMT2E

62. (No5)
   pmet_HMR_6975 [cytosol] + 0.045537 prot_O15047 [extracellular] -> N6-methyl-L-lysine [cytosol] + SAH [cytosol]
   Genes: SETD1A

63. (No6)
   pmet_HMR_6975 [cytosol] + 0.045537 prot_O43463 [extracellular] -> N6-methyl-L-lysine [cytosol] + SAH [cytosol]
   Genes: SUV39H1

64. (No7)
   pmet_HMR_6975 [cytosol] + 0.045537 prot_Q8TEK3 [extracellular] -> N6-methyl-L-lysine [cytosol] + SAH [cytosol]
   Genes: DOT1L

65. (No8)
   pmet_HMR_6975 [cytosol] + 0.045537 prot_O96028 [extracellular] -> N6-methyl-L-lysine [cytosol] + SAH [cytosol]
   Genes: NSD2

66. (No9)
   pmet_HMR_6975 [cytosol] + 0.045537 prot_Q4FZB7 [extracellular] -> N6-methyl-L-lysine [cytosol] + SAH [cytosol]
   Genes: KMT5B

67. (No10)
   pmet_HMR_6975 [cytosol] + 0.045537 prot_Q9NR48 [extracellular] -> N6-methyl-L-lysine [cytosol] + SAH [cytosol]
   Genes: ASH1L

68. (No11)
   pmet_HMR_6975 [cytosol] + 0.045537 prot_Q03164 [extracellular] -> N6-methyl-L-lysine [cytosol] + SAH [cytosol]
   Genes: KMT2A

69. (No12)
   pmet_HMR_6975 [cytosol] + 0.045537 prot_Q86Y97 [extracellular] -> N6-methyl-L-lysine [cytosol] + SAH [cytosol]
   Genes: KMT5C

70. (No13)
   pmet_HMR_6975 [cytosol] + 0.045537 prot_Q96T68 [extracellular] -> N6-methyl-L-lysine [cytosol] + SAH [cytosol]
   Genes: SETDB2

71. (No14)
   pmet_HMR_6975 [cytosol] + 0.045537 prot_Q9UPS6 [extracellular] -> N6-methyl-L-lysine [cytosol] + SAH [cytosol]
   Genes: SETD1B

72. (No15)
   pmet_HMR_6975 [cytosol] + 0.045537 prot_Q15047 [extracellular] -> N6-methyl-L-lysine [cytosol] + SAH [cytosol]
   Genes: SETDB1

73. (No16)
   pmet_HMR_6975 [cytosol] + 0.045537 prot_Q8WTS6 [extracellular] -> N6-methyl-L-lysine [cytosol] + SAH [cytosol]
   Genes: ENSG00000145391

74. (No17)
   pmet_HMR_6975 [cytosol] + 0.045537 prot_Q9BZ95 [extracellular] -> N6-methyl-L-lysine [cytosol] + SAH [cytosol]
   Genes: NSD3

75. (No18)
   pmet_HMR_6975 [cytosol] + 0.045537 prot_Q9H5I1 [extracellular] -> N6-methyl-L-lysine [cytosol] + SAH [cytosol]
   Genes: SUV39H2

76. (No19)
   pmet_HMR_6975 [cytosol] + 0.045537 prot_Q96L73 [extracellular] -> N6-methyl-L-lysine [cytosol] + SAH [cytosol]
   Genes: NSD1

77. (No20)
   pmet_HMR_6975 [cytosol] + 2.2011e-08 prot_Q53H47 [extracellular] -> N6-methyl-L-lysine [cytosol] + SAH [cytosol]
   Genes: SETMAR

78. (No21)
   pmet_HMR_6975 [cytosol] + 0.045537 prot_Q9BYW2 [extracellular] -> N6-methyl-L-lysine [cytosol] + SAH [cytosol]
   Genes: SETD2

79. (No22)
   pmet_HMR_6975 [cytosol] + 3.1566e-06 prot_Q9NQR1 [extracellular] -> N6-methyl-L-lysine [cytosol] + SAH [cytosol]
   Genes: KMT5A

80. (No23)
   pmet_HMR_6975 [cytosol] + 0.045537 prot_Q9H7B4 [extracellular] -> N6-methyl-L-lysine [cytosol] + SAH [cytosol]
   Genes: SMYD3

81. (No24)
   pmet_HMR_6975 [cytosol] + 3.1566e-06 prot_Q96KQ7 [extracellular] -> N6-methyl-L-lysine [cytosol] + SAH [cytosol]
   Genes: EHMT2

82. (arm)
   L-lysine + AKG + 2 H+ + O2 -> pmet_HMR_6983  (cytosol)
   Genes: PLOD1 or PLOD3 or PLOD2 or CERCAM

83. (No1)
   pmet_HMR_6983 [cytosol] + 0.00010684 prot_Q02809 [extracellular] -> CO2 [cytosol] + H2O [cytosol] + procollagen-5-hydroxy-L-lysine [cytosol] + succinate [cytosol]
   Genes: PLOD1

84. (arm)
   procollagen-5-hydroxy-L-lysine + UDP-galactose -> pmet_HMR_6984  (cytosol)
   Genes: PLOD3 or COLGALT1 or COLGALT2

85. (No1)
   0.00010684 prot_O60568 [extracellular] + pmet_HMR_6984 [cytosol] -> 5-(D-galactosyloxy)-L-lysine-procollagen [cytosol] + H+ [cytosol] + UDP [cytosol]
   Genes: PLOD3

86. (No1)
   5-(D-galactosyloxy)-L-lysine-procollagen [cytosol] + UDP-glucose [cytosol] + 0.00010684 prot_O60568 [extracellular] -> 1,2-D-glucosyl-5-D-(galactosyloxy)-L-lysine-procollagen [cytosol] + H+ [cytosol] + UDP [cytosol]
   Genes: PLOD3

87. (No2)
   pmet_HMR_6984 [cytosol] + 0.0025195 prot_Q8NBJ5 [extracellular] -> 5-(D-galactosyloxy)-L-lysine-procollagen [cytosol] + H+ [cytosol] + UDP [cytosol]
   Genes: COLGALT1

88. (No3)
   pmet_HMR_6984 [cytosol] + 0.0025195 prot_Q8IYK4 [extracellular] -> 5-(D-galactosyloxy)-L-lysine-procollagen [cytosol] + H+ [cytosol] + UDP [cytosol]
   Genes: COLGALT2

89. (No2)
   pmet_HMR_6983 [cytosol] + 0.00010684 prot_O60568 [extracellular] -> CO2 [cytosol] + H2O [cytosol] + procollagen-5-hydroxy-L-lysine [cytosol] + succinate [cytosol]
   Genes: PLOD3

90. (No3)
   pmet_HMR_6983 [cytosol] + 0.00010684 prot_O00469 [extracellular] -> CO2 [cytosol] + H2O [cytosol] + procollagen-5-hydroxy-L-lysine [cytosol] + succinate [cytosol]
   Genes: PLOD2

91. (No4)
   pmet_HMR_6983 [cytosol] + 0.00010684 prot_Q5T4B2 [extracellular] -> CO2 [cytosol] + H2O [cytosol] + procollagen-5-hydroxy-L-lysine [cytosol] + succinate [cytosol]
   Genes: CERCAM

92. (No1)
   L-pipecolate [peroxisome] + O2 [peroxisome] + 2.7503e-06 prot_Q9P0Z9 [extracellular] -> 1-piperideine-6-carboxylate [peroxisome] + H+ [peroxisome] + H2O2 [peroxisome]
   Genes: PIPOX

93. (arm)
   L-lysine + SAM -> pmet_HMR_8025  (nucleus)
   Genes: (KMT2C and KMT2B) or (KMT2C and KMT2D) or KMT2E or SETD1A or SUV39H1 or DOT1L or EZH2 or EZH1 or NSD2 or KMT5B or ASH1L or KMT2A or KMT5C or SETDB2 or SETD1B or SETDB1 or ENSG00000145391 or NSD3 or SUV39H2 or NSD1 or SETMAR or EHMT1 or SETD2 or KMT5A or EHMT2 or ENSG00000227333

94. (No1)
   0.045537 prot_Q8NEZ4 [extracellular] + 0.045537 prot_Q9UMN6 [extracellular] + pmet_HMR_8025 [nucleus] -> histone-N6-methyl-L-lysine [nucleus] + SAH [nucleus]
   Genes: KMT2C and KMT2B

95. (arm)
   histone-N6-methyl-L-lysine + SAM -> pmet_HMR_8026  (nucleus)
   Genes: (KMT2C and KMT2B) or (KMT2C and KMT2D) or KMT2E or SETD1A or SUV39H1 or DOT1L or EZH2 or EZH1 or NSD2 or KMT5B or ASH1L or KMT2A or KMT5C or SETDB2 or SETD1B or SETDB1 or ENSG00000145391 or NSD3 or SUV39H2 or NSD1 or SETMAR or EHMT1 or SETD2 or KMT5A or EHMT2 or ENSG00000227333

96. (No1)
   0.045537 prot_Q8NEZ4 [extracellular] + 0.045537 prot_Q9UMN6 [extracellular] + pmet_HMR_8026 [nucleus] -> N6,N6-dimethyl-L-lysine [nucleus] + SAH [nucleus]
   Genes: KMT2C and KMT2B

97. (arm)
   N6,N6-dimethyl-L-lysine + SAM -> pmet_HMR_8027  (nucleus)
   Genes: (KMT2C and KMT2B) or (KMT2C and KMT2D) or KMT2E or SETD1A or SUV39H1 or DOT1L or EZH2 or EZH1 or NSD2 or KMT5B or ASH1L or KMT2A or KMT5C or SETDB2 or SETD1B or SETDB1 or ENSG00000145391 or NSD3 or SUV39H2 or NSD1 or SETMAR or EHMT1 or SETD2 or KMT5A or EHMT2 or ENSG00000227333

98. (No1)
   0.045537 prot_Q8NEZ4 [extracellular] + 0.045537 prot_Q9UMN6 [extracellular] + pmet_HMR_8027 [nucleus] -> N6,N6,N6-trimethyl-L-lysine [nucleus] + SAH [nucleus]
   Genes: KMT2C and KMT2B

99. (No2)
   0.045537 prot_Q8NEZ4 [extracellular] + 0.045537 prot_O14686 [extracellular] + pmet_HMR_8027 [nucleus] -> N6,N6,N6-trimethyl-L-lysine [nucleus] + SAH [nucleus]
   Genes: KMT2C and KMT2D

100. (No3)
   0.045537 prot_Q8IZD2 [extracellular] + pmet_HMR_8027 [nucleus] -> N6,N6,N6-trimethyl-L-lysine [nucleus] + SAH [nucleus]
   Genes: KMT2E

101. (No4)
   0.045537 prot_O15047 [extracellular] + pmet_HMR_8027 [nucleus] -> N6,N6,N6-trimethyl-L-lysine [nucleus] + SAH [nucleus]
   Genes: SETD1A

102. (No5)
   0.045537 prot_O43463 [extracellular] + pmet_HMR_8027 [nucleus] -> N6,N6,N6-trimethyl-L-lysine [nucleus] + SAH [nucleus]
   Genes: SUV39H1

103. (No6)
   0.045537 prot_Q8TEK3 [extracellular] + pmet_HMR_8027 [nucleus] -> N6,N6,N6-trimethyl-L-lysine [nucleus] + SAH [nucleus]
   Genes: DOT1L

104. (No7)
   0.045537 prot_Q15910 [extracellular] + pmet_HMR_8027 [nucleus] -> N6,N6,N6-trimethyl-L-lysine [nucleus] + SAH [nucleus]
   Genes: EZH2

105. (No8)
   0.045537 prot_Q92800 [extracellular] + pmet_HMR_8027 [nucleus] -> N6,N6,N6-trimethyl-L-lysine [nucleus] + SAH [nucleus]
   Genes: EZH1

106. (No9)
   0.045537 prot_O96028 [extracellular] + pmet_HMR_8027 [nucleus] -> N6,N6,N6-trimethyl-L-lysine [nucleus] + SAH [nucleus]
   Genes: NSD2

107. (No10)
   0.045537 prot_Q4FZB7 [extracellular] + pmet_HMR_8027 [nucleus] -> N6,N6,N6-trimethyl-L-lysine [nucleus] + SAH [nucleus]
   Genes: KMT5B

108. (No11)
   0.045537 prot_Q9NR48 [extracellular] + pmet_HMR_8027 [nucleus] -> N6,N6,N6-trimethyl-L-lysine [nucleus] + SAH [nucleus]
   Genes: ASH1L

109. (No12)
   0.045537 prot_Q03164 [extracellular] + pmet_HMR_8027 [nucleus] -> N6,N6,N6-trimethyl-L-lysine [nucleus] + SAH [nucleus]
   Genes: KMT2A

110. (No13)
   0.045537 prot_Q86Y97 [extracellular] + pmet_HMR_8027 [nucleus] -> N6,N6,N6-trimethyl-L-lysine [nucleus] + SAH [nucleus]
   Genes: KMT5C

111. (No14)
   0.045537 prot_Q96T68 [extracellular] + pmet_HMR_8027 [nucleus] -> N6,N6,N6-trimethyl-L-lysine [nucleus] + SAH [nucleus]
   Genes: SETDB2

112. (No15)
   0.045537 prot_Q9UPS6 [extracellular] + pmet_HMR_8027 [nucleus] -> N6,N6,N6-trimethyl-L-lysine [nucleus] + SAH [nucleus]
   Genes: SETD1B

113. (No16)
   0.045537 prot_Q15047 [extracellular] + pmet_HMR_8027 [nucleus] -> N6,N6,N6-trimethyl-L-lysine [nucleus] + SAH [nucleus]
   Genes: SETDB1

114. (No17)
   0.045537 prot_Q8WTS6 [extracellular] + pmet_HMR_8027 [nucleus] -> N6,N6,N6-trimethyl-L-lysine [nucleus] + SAH [nucleus]
   Genes: ENSG00000145391

115. (No18)
   0.045537 prot_Q9BZ95 [extracellular] + pmet_HMR_8027 [nucleus] -> N6,N6,N6-trimethyl-L-lysine [nucleus] + SAH [nucleus]
   Genes: NSD3

116. (No19)
   0.045537 prot_Q9H5I1 [extracellular] + pmet_HMR_8027 [nucleus] -> N6,N6,N6-trimethyl-L-lysine [nucleus] + SAH [nucleus]
   Genes: SUV39H2

117. (No20)
   0.045537 prot_Q96L73 [extracellular] + pmet_HMR_8027 [nucleus] -> N6,N6,N6-trimethyl-L-lysine [nucleus] + SAH [nucleus]
   Genes: NSD1

118. (No21)
   2.2011e-08 prot_Q53H47 [extracellular] + pmet_HMR_8027 [nucleus] -> N6,N6,N6-trimethyl-L-lysine [nucleus] + SAH [nucleus]
   Genes: SETMAR

119. (No22)
   3.1566e-06 prot_Q9H9B1 [extracellular] + pmet_HMR_8027 [nucleus] -> N6,N6,N6-trimethyl-L-lysine [nucleus] + SAH [nucleus]
   Genes: EHMT1

120. (No23)
   0.045537 prot_Q9BYW2 [extracellular] + pmet_HMR_8027 [nucleus] -> N6,N6,N6-trimethyl-L-lysine [nucleus] + SAH [nucleus]
   Genes: SETD2

121. (No24)
   3.1566e-06 prot_Q9NQR1 [extracellular] + pmet_HMR_8027 [nucleus] -> N6,N6,N6-trimethyl-L-lysine [nucleus] + SAH [nucleus]
   Genes: KMT5A

122. (No25)
   3.1566e-06 prot_Q96KQ7 [extracellular] + pmet_HMR_8027 [nucleus] -> N6,N6,N6-trimethyl-L-lysine [nucleus] + SAH [nucleus]
   Genes: EHMT2

123. (No2)
   0.045537 prot_Q8NEZ4 [extracellular] + 0.045537 prot_O14686 [extracellular] + pmet_HMR_8026 [nucleus] -> N6,N6-dimethyl-L-lysine [nucleus] + SAH [nucleus]
   Genes: KMT2C and KMT2D

124. (No3)
   0.045537 prot_Q8IZD2 [extracellular] + pmet_HMR_8026 [nucleus] -> N6,N6-dimethyl-L-lysine [nucleus] + SAH [nucleus]
   Genes: KMT2E

125. (No4)
   0.045537 prot_O15047 [extracellular] + pmet_HMR_8026 [nucleus] -> N6,N6-dimethyl-L-lysine [nucleus] + SAH [nucleus]
   Genes: SETD1A

126. (No5)
   0.045537 prot_O43463 [extracellular] + pmet_HMR_8026 [nucleus] -> N6,N6-dimethyl-L-lysine [nucleus] + SAH [nucleus]
   Genes: SUV39H1

127. (No6)
   0.045537 prot_Q8TEK3 [extracellular] + pmet_HMR_8026 [nucleus] -> N6,N6-dimethyl-L-lysine [nucleus] + SAH [nucleus]
   Genes: DOT1L

128. (No7)
   0.045537 prot_Q15910 [extracellular] + pmet_HMR_8026 [nucleus] -> N6,N6-dimethyl-L-lysine [nucleus] + SAH [nucleus]
   Genes: EZH2

129. (No8)
   0.045537 prot_Q92800 [extracellular] + pmet_HMR_8026 [nucleus] -> N6,N6-dimethyl-L-lysine [nucleus] + SAH [nucleus]
   Genes: EZH1

130. (No9)
   0.045537 prot_O96028 [extracellular] + pmet_HMR_8026 [nucleus] -> N6,N6-dimethyl-L-lysine [nucleus] + SAH [nucleus]
   Genes: NSD2

131. (No10)
   0.045537 prot_Q4FZB7 [extracellular] + pmet_HMR_8026 [nucleus] -> N6,N6-dimethyl-L-lysine [nucleus] + SAH [nucleus]
   Genes: KMT5B

132. (No11)
   0.045537 prot_Q9NR48 [extracellular] + pmet_HMR_8026 [nucleus] -> N6,N6-dimethyl-L-lysine [nucleus] + SAH [nucleus]
   Genes: ASH1L

133. (No12)
   0.045537 prot_Q03164 [extracellular] + pmet_HMR_8026 [nucleus] -> N6,N6-dimethyl-L-lysine [nucleus] + SAH [nucleus]
   Genes: KMT2A

134. (No13)
   0.045537 prot_Q86Y97 [extracellular] + pmet_HMR_8026 [nucleus] -> N6,N6-dimethyl-L-lysine [nucleus] + SAH [nucleus]
   Genes: KMT5C

135. (No14)
   0.045537 prot_Q96T68 [extracellular] + pmet_HMR_8026 [nucleus] -> N6,N6-dimethyl-L-lysine [nucleus] + SAH [nucleus]
   Genes: SETDB2

136. (No15)
   0.045537 prot_Q9UPS6 [extracellular] + pmet_HMR_8026 [nucleus] -> N6,N6-dimethyl-L-lysine [nucleus] + SAH [nucleus]
   Genes: SETD1B

137. (No16)
   0.045537 prot_Q15047 [extracellular] + pmet_HMR_8026 [nucleus] -> N6,N6-dimethyl-L-lysine [nucleus] + SAH [nucleus]
   Genes: SETDB1

138. (No17)
   0.045537 prot_Q8WTS6 [extracellular] + pmet_HMR_8026 [nucleus] -> N6,N6-dimethyl-L-lysine [nucleus] + SAH [nucleus]
   Genes: ENSG00000145391

139. (No18)
   0.045537 prot_Q9BZ95 [extracellular] + pmet_HMR_8026 [nucleus] -> N6,N6-dimethyl-L-lysine [nucleus] + SAH [nucleus]
   Genes: NSD3

140. (No19)
   0.045537 prot_Q9H5I1 [extracellular] + pmet_HMR_8026 [nucleus] -> N6,N6-dimethyl-L-lysine [nucleus] + SAH [nucleus]
   Genes: SUV39H2

141. (No20)
   0.045537 prot_Q96L73 [extracellular] + pmet_HMR_8026 [nucleus] -> N6,N6-dimethyl-L-lysine [nucleus] + SAH [nucleus]
   Genes: NSD1

142. (No21)
   2.2011e-08 prot_Q53H47 [extracellular] + pmet_HMR_8026 [nucleus] -> N6,N6-dimethyl-L-lysine [nucleus] + SAH [nucleus]
   Genes: SETMAR

143. (No22)
   3.1566e-06 prot_Q9H9B1 [extracellular] + pmet_HMR_8026 [nucleus] -> N6,N6-dimethyl-L-lysine [nucleus] + SAH [nucleus]
   Genes: EHMT1

144. (No23)
   0.045537 prot_Q9BYW2 [extracellular] + pmet_HMR_8026 [nucleus] -> N6,N6-dimethyl-L-lysine [nucleus] + SAH [nucleus]
   Genes: SETD2

145. (No24)
   3.1566e-06 prot_Q9NQR1 [extracellular] + pmet_HMR_8026 [nucleus] -> N6,N6-dimethyl-L-lysine [nucleus] + SAH [nucleus]
   Genes: KMT5A

146. (No25)
   3.1566e-06 prot_Q96KQ7 [extracellular] + pmet_HMR_8026 [nucleus] -> N6,N6-dimethyl-L-lysine [nucleus] + SAH [nucleus]
   Genes: EHMT2

147. (No2)
   0.045537 prot_Q8NEZ4 [extracellular] + 0.045537 prot_O14686 [extracellular] + pmet_HMR_8025 [nucleus] -> histone-N6-methyl-L-lysine [nucleus] + SAH [nucleus]
   Genes: KMT2C and KMT2D

148. (No3)
   0.045537 prot_Q8IZD2 [extracellular] + pmet_HMR_8025 [nucleus] -> histone-N6-methyl-L-lysine [nucleus] + SAH [nucleus]
   Genes: KMT2E

149. (No4)
   0.045537 prot_O15047 [extracellular] + pmet_HMR_8025 [nucleus] -> histone-N6-methyl-L-lysine [nucleus] + SAH [nucleus]
   Genes: SETD1A

150. (No5)
   0.045537 prot_O43463 [extracellular] + pmet_HMR_8025 [nucleus] -> histone-N6-methyl-L-lysine [nucleus] + SAH [nucleus]
   Genes: SUV39H1

151. (No6)
   0.045537 prot_Q8TEK3 [extracellular] + pmet_HMR_8025 [nucleus] -> histone-N6-methyl-L-lysine [nucleus] + SAH [nucleus]
   Genes: DOT1L

152. (No7)
   pmet_HMR_8025 [nucleus] + 0.045537 prot_Q15910 [extracellular] -> histone-N6-methyl-L-lysine [nucleus] + SAH [nucleus]
   Genes: EZH2

153. (No8)
   pmet_HMR_8025 [nucleus] + 0.045537 prot_Q92800 [extracellular] -> histone-N6-methyl-L-lysine [nucleus] + SAH [nucleus]
   Genes: EZH1

154. (No9)
   0.045537 prot_O96028 [extracellular] + pmet_HMR_8025 [nucleus] -> histone-N6-methyl-L-lysine [nucleus] + SAH [nucleus]
   Genes: NSD2

155. (No10)
   0.045537 prot_Q4FZB7 [extracellular] + pmet_HMR_8025 [nucleus] -> histone-N6-methyl-L-lysine [nucleus] + SAH [nucleus]
   Genes: KMT5B

156. (No11)
   0.045537 prot_Q9NR48 [extracellular] + pmet_HMR_8025 [nucleus] -> histone-N6-methyl-L-lysine [nucleus] + SAH [nucleus]
   Genes: ASH1L

157. (No12)
   0.045537 prot_Q03164 [extracellular] + pmet_HMR_8025 [nucleus] -> histone-N6-methyl-L-lysine [nucleus] + SAH [nucleus]
   Genes: KMT2A

158. (No13)
   0.045537 prot_Q86Y97 [extracellular] + pmet_HMR_8025 [nucleus] -> histone-N6-methyl-L-lysine [nucleus] + SAH [nucleus]
   Genes: KMT5C

159. (No14)
   0.045537 prot_Q96T68 [extracellular] + pmet_HMR_8025 [nucleus] -> histone-N6-methyl-L-lysine [nucleus] + SAH [nucleus]
   Genes: SETDB2

160. (No15)
   0.045537 prot_Q9UPS6 [extracellular] + pmet_HMR_8025 [nucleus] -> histone-N6-methyl-L-lysine [nucleus] + SAH [nucleus]
   Genes: SETD1B

161. (No16)
   0.045537 prot_Q15047 [extracellular] + pmet_HMR_8025 [nucleus] -> histone-N6-methyl-L-lysine [nucleus] + SAH [nucleus]
   Genes: SETDB1

162. (No17)
   0.045537 prot_Q8WTS6 [extracellular] + pmet_HMR_8025 [nucleus] -> histone-N6-methyl-L-lysine [nucleus] + SAH [nucleus]
   Genes: ENSG00000145391

163. (No18)
   0.045537 prot_Q9BZ95 [extracellular] + pmet_HMR_8025 [nucleus] -> histone-N6-methyl-L-lysine [nucleus] + SAH [nucleus]
   Genes: NSD3

164. (No19)
   0.045537 prot_Q9H5I1 [extracellular] + pmet_HMR_8025 [nucleus] -> histone-N6-methyl-L-lysine [nucleus] + SAH [nucleus]
   Genes: SUV39H2

165. (No20)
   0.045537 prot_Q96L73 [extracellular] + pmet_HMR_8025 [nucleus] -> histone-N6-methyl-L-lysine [nucleus] + SAH [nucleus]
   Genes: NSD1

166. (No21)
   2.2011e-08 prot_Q53H47 [extracellular] + pmet_HMR_8025 [nucleus] -> histone-N6-methyl-L-lysine [nucleus] + SAH [nucleus]
   Genes: SETMAR

167. (No22)
   3.1566e-06 prot_Q9H9B1 [extracellular] + pmet_HMR_8025 [nucleus] -> histone-N6-methyl-L-lysine [nucleus] + SAH [nucleus]
   Genes: EHMT1

168. (No23)
   0.045537 prot_Q9BYW2 [extracellular] + pmet_HMR_8025 [nucleus] -> histone-N6-methyl-L-lysine [nucleus] + SAH [nucleus]
   Genes: SETD2

169. (No24)
   3.1566e-06 prot_Q9NQR1 [extracellular] + pmet_HMR_8025 [nucleus] -> histone-N6-methyl-L-lysine [nucleus] + SAH [nucleus]
   Genes: KMT5A

170. (No25)
   3.1566e-06 prot_Q96KQ7 [extracellular] + pmet_HMR_8025 [nucleus] -> histone-N6-methyl-L-lysine [nucleus] + SAH [nucleus]
   Genes: EHMT2

171. (No1)
   N6,N6,N6-trimethyl-L-lysine [endoplasmic reticulum] + H2O [endoplasmic reticulum] + 6.6454e-07 prot_P61009 [extracellular] + 6.6454e-07 prot_P67812 [extracellular] + 6.6454e-07 prot_Q15005 [extracellular] + 6.6454e-07 prot_Q9BY50 [extracellular] + 6.6454e-07 prot_Q9Y6A9 [extracellular] -> H+ [endoplasmic reticulum] + N6,N6,N6-trimethyl-L-lysine [endoplasmic reticulum] + peptide sans lysine [endoplasmic reticulum]
   Genes: SPCS1 and SPCS2 and SPCS3 and SEC11A and SEC11C

172. (arm)
   2-oxoadipate + CoA + NAD+ -> pmet_HMR_4239  (mitochondria)
   Genes: DLD or OGDH or PDHX or DLST or DHTKD1 or OGDHL

173. (No1)
   4.8393e-07 prot_P09622 [extracellular] + pmet_HMR_4239 [mitochondria] -> CO2 [mitochondria] + glutaryl-CoA [mitochondria] + NADH [mitochondria]
   Genes: DLD

174. (No2)
   pmet_HMR_4239 [mitochondria] + 0.00020281 prot_Q02218 [extracellular] -> CO2 [mitochondria] + glutaryl-CoA [mitochondria] + NADH [mitochondria]
   Genes: OGDH

175. (No3)
   4.8393e-07 prot_O00330 [extracellular] + pmet_HMR_4239 [mitochondria] -> CO2 [mitochondria] + glutaryl-CoA [mitochondria] + NADH [mitochondria]
   Genes: PDHX

176. (No4)
   pmet_HMR_4239 [mitochondria] + 9.4162e-06 prot_P36957 [extracellular] -> CO2 [mitochondria] + glutaryl-CoA [mitochondria] + NADH [mitochondria]
   Genes: DLST

177. (No5)
   pmet_HMR_4239 [mitochondria] + 0.00020281 prot_Q96HY7 [extracellular] -> CO2 [mitochondria] + glutaryl-CoA [mitochondria] + NADH [mitochondria]
   Genes: DHTKD1

178. (No6)
   pmet_HMR_4239 [mitochondria] + 3.9739e-06 prot_Q9ULD0 [extracellular] -> CO2 [mitochondria] + glutaryl-CoA [mitochondria] + NADH [mitochondria]
   Genes: OGDHL

179. (No1)
   AKG [mitochondria] + H+ [mitochondria] + lysine [mitochondria] + NADPH [mitochondria] + 0.0073877 prot_Q9UDR5 [extracellular] -> H2O [mitochondria] + NADP+ [mitochondria] + saccharopine [mitochondria]
   Genes: AASS

180. (arm)
   H2O + NAD+ + saccharopine -> pmet_HMR_4667  (mitochondria)
   Genes: AASS or SCCPDH

181. (No1)
   0.0073877 prot_Q9UDR5 [extracellular] + pmet_HMR_4667 [mitochondria] -> 2-aminoadipate 6-semialdehyde [mitochondria] + glutamate [mitochondria] + H+ [mitochondria] + NADH [mitochondria]
   Genes: AASS

182. (No1)
   2-aminoadipate 6-semialdehyde [mitochondria] + H2O [mitochondria] + NAD+ [mitochondria] + 7.9365e-05 prot_P49419 [extracellular] -> 2 H+ [mitochondria] + L-2-aminoadipate [mitochondria] + NADH [mitochondria]
   Genes: ALDH7A1

183. (reversible) (No1)
   AKG [mitochondria] + L-2-aminoadipate [mitochondria] + 6.3131e-07 prot_Q8N5Z0 [extracellular] -> 2-oxoadipate [mitochondria] + glutamate [mitochondria]
   Genes: AADAT

184. (No1)
   2-oxoadipate [mitochondria] + glutamate [mitochondria] + 5.7392e-05 prot_Q8N5Z0 [extracellular] -> AKG [mitochondria] + L-2-aminoadipate [mitochondria]
   Genes: AADAT

185. (arm)
   2-oxoadipate + H+ + lipoamide -> pmet_HMR_4599  (mitochondria)
   Genes: OGDH or DHTKD1 or OGDHL

186. (No1)
   0.00020281 prot_Q02218 [extracellular] + pmet_HMR_4599 [mitochondria] -> CO2 [mitochondria] + S-glutaryldihydrolipoamide [mitochondria]
   Genes: OGDH

187. (No1)
   CoA [mitochondria] + S-glutaryldihydrolipoamide [mitochondria] + 9.4162e-06 prot_P36957 [extracellular] -> dihydrolipoamide [mitochondria] + glutaryl-CoA [mitochondria]
   Genes: DLST

188. (No2)
   0.00020281 prot_Q96HY7 [extracellular] + pmet_HMR_4599 [mitochondria] -> CO2 [mitochondria] + S-glutaryldihydrolipoamide [mitochondria]
   Genes: DHTKD1

189. (No3)
   3.9739e-06 prot_Q9ULD0 [extracellular] + pmet_HMR_4599 [mitochondria] -> CO2 [mitochondria] + S-glutaryldihydrolipoamide [mitochondria]
   Genes: OGDHL

190. (No2)
   pmet_HMR_4667 [mitochondria] + 1.5288e-07 prot_Q8NBX0 [extracellular] -> 2-aminoadipate 6-semialdehyde [mitochondria] + glutamate [mitochondria] + H+ [mitochondria] + NADH [mitochondria]
   Genes: SCCPDH

191. (No1)
   H2O [mitochondria] + NADP+ [mitochondria] + saccharopine [mitochondria] + 0.0073877 prot_Q9UDR5 [extracellular] -> 2-aminoadipate 6-semialdehyde [mitochondria] + glutamate [mitochondria] + H+ [mitochondria] + NADPH [mitochondria]
   Genes: AASS

192. (No1)
   2-oxoadipate [cytosol] + glutamate [cytosol] + 5.7392e-05 prot_Q8N5Z0 [extracellular] -> AKG [cytosol] + L-2-aminoadipate [cytosol]
   Genes: AADAT

193. (reversible) (No1)
   AKG [cytosol] + L-2-aminoadipate [cytosol] + 6.3131e-07 prot_Q8N5Z0 [extracellular] -> 2-oxoadipate [cytosol] + glutamate [cytosol]
   Genes: AADAT

194. (No1)
   2-aminoadipate 6-semialdehyde [cytosol] + H2O [cytosol] + NAD+ [cytosol] + 7.9365e-05 prot_P49419 [extracellular] -> 2 H+ [cytosol] + L-2-aminoadipate [cytosol] + NADH [cytosol]
   Genes: ALDH7A1

195. (arm)
   1-piperideine-6-carboxylate + H+ + H2O -> pmet_HMR_4740  (cytosol)
   Genes: MOXD1 or DBH

196. (No1)
   pmet_HMR_4740 [cytosol] + 2.0129e-05 prot_Q6UVY6 [extracellular] -> 2-aminoadipate 6-semialdehyde [cytosol]
   Genes: MOXD1

197. (reversible) (arm)
   2-aminoadipate 6-semialdehyde -> pmet_HMR_4740_REV  (cytosol)
   Genes: MOXD1 or DBH

198. (reversible) (No1)
   2.0129e-05 prot_Q6UVY6 [extracellular] + pmet_HMR_4740_REV [cytosol] -> 1-piperideine-6-carboxylate [cytosol] + H+ [cytosol] + H2O [cytosol]
   Genes: MOXD1

199. (reversible) (No2)
   2.2957e-06 prot_P09172 [extracellular] + pmet_HMR_4740_REV [cytosol] -> 1-piperideine-6-carboxylate [cytosol] + H+ [cytosol] + H2O [cytosol]
   Genes: DBH

200. (No2)
   pmet_HMR_4740 [cytosol] + 2.2957e-06 prot_P09172 [extracellular] -> 2-aminoadipate 6-semialdehyde [cytosol]
   Genes: DBH

Subsystem: Lysine metabolism